Pathway: Sulfur relay system - Chlamydia trachomatis L2b/CV204
KEGG pathway ctrv04122
Organism: Chlamydia trachomatis L2b/CV204 (Prokaryotes > Bacteria > Chlamydiota > Chlamydia)
Genes are placed on KEGG's reference pathway by orthology. The organism may not use every step.
Class: Genetic Information Processing > Folding, sorting and degradation

Ubiquitin and ubiquitin-like proteins (Ubls) are signalling messengers that control many cellular functions, such as cell proliferation, apoptosis, and DNA repair. It is suggested that Ub-protein modification evolved from prokaryotic sulfurtransfer systems. Molybdenum cofactor (Moco) and thiamin are sulfur-containing cofactors whose biosynthesis includes a key sulfur transfer step that uses unique sulfur carrier proteins, MoaD and ThiS. Ubiquitin, MoaD, and ThiS are all structurally related proteins whose C-termini are activated through adenylation by homologous E1-like enzymes. s2T biosynthesis may share similar chemistry with Moco and thiamin synthesis. In Saccharomyces cerevisiae, Urm1 and Uba4 function as part of a ubl protein conjugation system, though they have sequence homology to bacterial sulfur-transfer enzymes and the ability to function in sulfur transfer.

[Genes]
L2BCV204_00263: cysteine desulfurase [K04487; EC 2.8.1.7]
L2BCV204_00761: cysteine desulfurase [K04487; EC 2.8.1.7]
L2BCV204_00292: tRNA-specific 2-thiouridylase MnmA [K00566; EC 2.8.1.13]
